One subsystem of AGORA2 Cutibacterium acnes HL027PA2, a genome-scale metabolic model of Cutibacterium acnes HL027PA2, version 2.01: 3 reactions and 2 genes.

1. alpha,beta-Dihydroxyethyl-TPP:formaldehyde glycolaldehydetransferase
   alpha,beta-Dihydroxyethyl-ThDP + formaldehyde ⇌ glycerone + proton + Thiamine diphosphate  (cytosol)
   Genes: WP_002518991.1

2. D-Xylulose-5-phosphate:formaldehyde glycolaldehydetransferase
   formaldehyde + D-xylulose 5-phosphate(2-) ⇌ glycerone + Glyceraldehyde 3-phosphate  (cytosol)
   Genes: WP_002518991.1

3. 5,10-Methylenetetrahydromethanopterin: NADP+ Oxidoreductase
   5,10-Methylenetetrahydromethanopterin + Nicotinamide adenine dinucleotide phosphate ⇌ 5,10-Methenyl-5,6,7,8-tetrahydromethanopterin + Nicotinamide adenine dinucleotide phosphate - reduced  (cytosol)
   Genes: WP_002515153.1

Subsystem: Methane metabolism